Aromatic Compounds Degradation, B Ketoadipate pathway in an organism or community that the file does not name
Subsystem of GCF_002221705.2 (pascalaldo/bigg_models_data), a genome-scale metabolic model of an organism or community that the file does not name. It holds 5 reactions.
The model file names no subsystems; reactions are grouped by the subsystem or pathway that their identifiers have in BiGG, VMH, KEGG or MetaCyc, so a group may be only a fragment of its pathway.

1. Dehydroshikimate dehydratase, EC 4.2.1.118
   3-Dehydroshikimate → 3,4-Dihydroxybenzoate + H2O  (cytosol)

2. Protocatechuate 3 4 dioxygenase, EC 1.13.11.3
   3,4-Dihydroxybenzoate + O2 → Cis,cis-Butadiene-1,2,4-tricarboxylate + 2 H+  (cytosol)

3. 3 carboxy cis cis muconate cycloisomerase, EC 5.5.1.2
   Cis,cis-Butadiene-1,2,4-tricarboxylate + H+ → 4-Carboxymuconolactone  (cytosol)

4. 3-oxoadipate enol-lactone hydrolase, EC 3.1.1.24
   5-Oxo-4,5-dihydrofuran-2-acetate + H2O → 3-Oxoadipate + H+  (cytosol)

5. 3-oxoadipate CoA-transferase, EC 2.8.3.6
   3-Oxoadipate + Succinyl-CoA → 3-Oxoadipyl-CoA + Succinate  (cytosol)